Pathway: Biosynthesis of cofactors - Leptodesmis sichuanensis (part 1 of 2)
KEGG pathway lsc01240
Organism: Leptodesmis sichuanensis (Prokaryotes > Bacteria > Cyanobacteriota > Leptodesmis)
The steps and any description are KEGG's general ones. This genome's genes are matched to them by orthology.
Class: Pathway map

Heme biosynthesis, plants and bacteria, glutamate => heme (module M00121, complete in this genome)
(1) L-Glutamate => L-Glutamyl-tRNA(Glu). tRNA(Glu) + L-Glutamate + ATP <=> L-Glutamyl-tRNA(Glu) + Diphosphate + AMP (R05578, EC 6.1.1.17). Catalysed by glutamyl-tRNA synthetase: KIK02_05450.
(2) L-Glutamyl-tRNA(Glu) => (S)-4-Amino-5-oxopentanoate. L-Glutamyl-tRNA(Glu) + NADPH + H+ <=> (S)-4-Amino-5-oxopentanoate + tRNA(Glu) + NADP+ (R04109, EC 1.2.1.70). Catalysed by glutamyl-tRNA reductase: KIK02_23190.
(3) (S)-4-Amino-5-oxopentanoate => 5-Aminolevulinate. 5-Aminolevulinate <=> (S)-4-Amino-5-oxopentanoate (R02272, EC 5.4.3.8). Catalysed by glutamate-1-semialdehyde 2,1-aminomutase: hemL (KIK02_07395).
(4) 5-Aminolevulinate => Porphobilinogen. 2 5-Aminolevulinate <=> Porphobilinogen + 2 H2O (R00036, EC 4.2.1.24). Catalysed by porphobilinogen synthase: hemB (KIK02_21475).
(5) Porphobilinogen => Hydroxymethylbilane. 4 Porphobilinogen + H2O <=> Hydroxymethylbilane + 4 Ammonia (R00084, EC 2.5.1.61). Catalysed by hydroxymethylbilane synthase: hemC (KIK02_08670).
(6) Hydroxymethylbilane => Uroporphyrinogen III. Hydroxymethylbilane <=> Uroporphyrinogen III + H2O (R03165, EC 4.2.1.75). Catalysed by uroporphyrinogen III methyltransferase / synthase: cobA (KIK02_03925).
(7) Uroporphyrinogen III => Coproporphyrinogen III. Uroporphyrinogen III <=> Coproporphyrinogen III + 4 CO2 (R03197, EC 4.1.1.37). Catalysed by uroporphyrinogen decarboxylase: hemE (KIK02_19950), hemE (KIK02_22985).
(8) Coproporphyrinogen III => Protoporphyrinogen IX. Coproporphyrinogen III + Oxygen <=> Protoporphyrinogen IX + 2 CO2 + 2 H2O (R03220, EC 1.3.3.3). Catalysed by coproporphyrinogen III oxidase: hemF (KIK02_06445). Alternatively: Coproporphyrinogen III + 2 S-Adenosyl-L-methionine <=> Protoporphyrinogen IX + 2 CO2 + 2 L-Methionine + 2 5'-Deoxyadenosine (R06895, EC 1.3.98.3). Catalysed by oxygen-independent coproporphyrinogen III oxidase: hemN (KIK02_06930).
(9) Protoporphyrinogen IX => Protoporphyrin. Protoporphyrinogen IX + 3 Acceptor <=> Protoporphyrin + 3 Reduced acceptor (R12605, EC 1.3.99.-). Catalysed by protoporphyrinogen IX oxidase: hemJ (KIK02_07475).
(10) Protoporphyrin => Heme. Protoporphyrin + Fe2+ <=> Heme + 2 H+ (R00310, EC 4.98.1.1). Catalysed by protoporphyrin/coproporphyrin ferrochelatase: KIK02_00540, hemH (KIK02_07300).

Pyrimidine ribonucleotide biosynthesis, UMP => UDP/UTP,CDP/CTP (module M00052, complete in this genome)
(1) UMP <=> UDP. ATP + UMP <=> ADP + UDP (R00158, EC 2.7.4.22). Catalysed by uridylate kinase: pyrH (KIK02_18350).
(2) UDP <=> UTP. ATP + UDP <=> ADP + UTP (R00156, EC 2.7.4.6). Catalysed by nucleoside-diphosphate kinase: ndk (KIK02_08195).
(3) UTP => CTP. ATP + UTP + Ammonia <=> ADP + Orthophosphate + CTP (R00571, EC 6.3.4.2). Catalysed by CTP synthase: KIK02_22510. Alternatively: ATP + UTP + L-Glutamine + H2O <=> ADP + Orthophosphate + CTP + L-Glutamate (R00573, EC 6.3.4.2). Catalysed by CTP synthase: KIK02_22510.
(4) CTP <=> CDP. ATP + CDP <=> ADP + CTP (R00570, EC 2.7.4.6). Catalysed by nucleoside-diphosphate kinase: ndk.

NAD biosynthesis, aspartate => quinolinate => NAD (module M00115, complete in this genome)
(1) L-Aspartate => Iminoaspartate. L-Aspartate + Oxygen <=> Iminoaspartate + Hydrogen peroxide (R00481, EC 1.4.3.16). Catalysed by L-aspartate oxidase: nadB (KIK02_06125).
(2) Iminoaspartate => Quinolinate. Quinolinate + 2 H2O + Orthophosphate <=> Iminoaspartate + Glycerone phosphate (R04292, EC 2.5.1.72). Catalysed by quinolinate synthase: nadA (KIK02_06410).
(3) Quinolinate => Nicotinate D-ribonucleotide. Nicotinate D-ribonucleotide + Diphosphate + CO2 <=> Quinolinate + 5-Phospho-alpha-D-ribose 1-diphosphate (R03348, EC 2.4.2.19). Catalysed by nicotinate-nucleotide pyrophosphorylase (carboxylating): KIK02_22620.
(4) Nicotinate D-ribonucleotide => Deamino-NAD+. ATP + Nicotinate D-ribonucleotide <=> Diphosphate + Deamino-NAD+ (R03005, EC 2.7.7.18). Catalysed by nicotinate-nucleotide adenylyltransferase: nadD (KIK02_14370), KIK02_20840.
(5) Deamino-NAD+ => NAD+. ATP + Deamino-NAD+ + L-Glutamine + H2O <=> AMP + Diphosphate + NAD+ + L-Glutamate (R00257, EC 6.3.5.1). Catalysed by NAD+ synthase (glutamine-hydrolysing): KIK02_20850.

Coenzyme A biosynthesis, pantothenate => CoA (module M00120, complete in this genome)
(1) Pantothenate => D-4'-Phosphopantothenate. ATP + Pantothenate <=> ADP + D-4'-Phosphopantothenate (R03018, EC 2.7.1.33). Catalysed by type III pantothenate kinase: KIK02_22280.
(2) D-4'-Phosphopantothenate => (R)-4'-Phosphopantothenoyl-L-cysteine. CTP + D-4'-Phosphopantothenate + L-Cysteine <=> CMP + Diphosphate + (R)-4'-Phosphopantothenoyl-L-cysteine (R04231, EC 6.3.2.5). Catalysed by phosphopantothenoylcysteine decarboxylase / phosphopantothenate---cysteine ligase: coaBC (KIK02_21865).
(3) (R)-4'-Phosphopantothenoyl-L-cysteine => Pantetheine 4'-phosphate. (R)-4'-Phosphopantothenoyl-L-cysteine <=> Pantetheine 4'-phosphate + CO2 (R03269, EC 4.1.1.36). Catalysed by phosphopantothenoylcysteine decarboxylase / phosphopantothenate---cysteine ligase: coaBC.
(4) Pantetheine 4'-phosphate => Dephospho-CoA. ATP + Pantetheine 4'-phosphate <=> Diphosphate + Dephospho-CoA (R03035, EC 2.7.7.3). Catalysed by pantetheine-phosphate adenylyltransferase: coaD (KIK02_03170).
(5) Dephospho-CoA => CoA. ATP + Dephospho-CoA <=> ADP + CoA (R00130, EC 2.7.1.24). Catalysed by dephospho-CoA kinase: coaE (KIK02_19650).

Molybdenum cofactor biosynthesis, GTP => molybdenum cofactor (module M00880, complete in this genome)
(1) GTP => (8S)-3',8-Cyclo-7,8-dihydroguanosine 5'-triphosphate. GTP + S-Adenosyl-L-methionine + Reduced acceptor <=> (8S)-3',8-Cyclo-7,8-dihydroguanosine 5'-triphosphate + 5'-Deoxyadenosine + L-Methionine + Acceptor (R09394, EC 4.1.99.22). Catalysed by GTP 3',8-cyclase: moaA (KIK02_19620).
(2) (8S)-3',8-Cyclo-7,8-dihydroguanosine 5'-triphosphate => Precursor Z. (8S)-3',8-Cyclo-7,8-dihydroguanosine 5'-triphosphate + H2O <=> Precursor Z + Diphosphate (R11372, EC 4.6.1.17). Catalysed by cyclic pyranopterin monophosphate synthase: moaC (KIK02_23915).
(3) Precursor Z => Molybdopterin. Precursor Z + 2 Thiocarboxy-[sulfur-carrier protein] <=> Molybdopterin + 2 Sulfur-carrier protein (R09395, EC 2.8.1.12). Catalysed by molybdopterin synthase catalytic subunit: KIK02_16960.
(4) Molybdopterin => Adenylated molybdopterin. ATP + Molybdopterin <=> Diphosphate + Adenylated molybdopterin (R09726, EC 2.7.7.75). Catalysed by molybdopterin adenylyltransferase: KIK02_23665.
(5) Adenylated molybdopterin => Molybdoenzyme molybdenum cofactor. Adenylated molybdopterin + Molybdate <=> Molybdoenzyme molybdenum cofactor + AMP + H2O (R09735, EC 2.10.1.1). Catalysed by molybdopterin molybdotransferase: KIK02_15585.

Biotin biosynthesis, BioU pathway, pimeloyl-ACP/CoA => biotin (module M00950, complete in this genome)
(1) Pimeloyl-[acyl-carrier protein] => 8-Amino-7-oxononanoate. Pimeloyl-[acyl-carrier protein] + L-Alanine <=> 8-Amino-7-oxononanoate + Acyl-carrier protein + CO2 (R10124, EC 2.3.1.47). Catalysed by 8-amino-7-oxononanoate synthase: bioF (KIK02_18030).
(2) New starting compound: Pimeloyl-CoA => 8-Amino-7-oxononanoate. Pimeloyl-CoA + L-Alanine <=> 8-Amino-7-oxononanoate + CoA + CO2 (R03210, EC 2.3.1.47). Catalysed by 8-amino-7-oxononanoate synthase: bioF.
(3) 8-Amino-7-oxononanoate => 8-Amino-7-(carboxyamino)nonanoate. 8-Amino-7-oxononanoate + Protein lysine + CO2 <=> 8-Amino-7-(carboxyamino)nonanoate + [Protein]-(S)-2-amino-6-oxohexanoate (R12935, EC 2.6.1.121). Catalysed by 8-amino-7-oxononanoate carboxylating dehydrogenase: KIK02_03870.
(4) 8-Amino-7-(carboxyamino)nonanoate => Dethiobiotin. 8-Amino-7-(carboxyamino)nonanoate + ATP <=> Dethiobiotin + ADP + Orthophosphate (R12934, EC 6.3.3.3). Catalysed by dethiobiotin synthetase: bioD (KIK02_14835).
(5) Dethiobiotin => Biotin. Dethiobiotin + Sulfur donor + 2 S-Adenosyl-L-methionine + 2 e- + 2 H+ <=> Biotin + 2 L-Methionine + 2 5'-Deoxyadenosine (R01078, EC 2.8.1.6). Catalysed by biotin synthase: bioB (KIK02_08085).

Adenine ribonucleotide biosynthesis, IMP => ADP,ATP (module M00049, complete in this genome)
(1) IMP => N6-(1,2-Dicarboxyethyl)-AMP. GTP + IMP + L-Aspartate <=> GDP + Orthophosphate + N6-(1,2-Dicarboxyethyl)-AMP (R01135, EC 6.3.4.4). Catalysed by adenylosuccinate synthase: KIK02_07675.
(2) N6-(1,2-Dicarboxyethyl)-AMP => AMP. N6-(1,2-Dicarboxyethyl)-AMP <=> Fumarate + AMP (R01083, EC 4.3.2.2). Catalysed by adenylosuccinate lyase: KIK02_18855.
(3) AMP => ADP. ATP + AMP <=> 2 ADP (R00127, EC 2.7.4.3). Catalysed by adenylate kinase: KIK02_00775.
(4) ADP => ATP. ATP + NDP <=> ADP + Nucleoside triphosphate (R00331, EC 2.7.4.6). Catalysed by nucleoside-diphosphate kinase: ndk.

Lipoic acid biosynthesis, plants and bacteria, octanoyl-ACP => dihydrolipoyl-E2/H (module M00881, complete in this genome)
(1) Octanoyl-[acp] => [Lipoyl-carrier protein E2]-N6-octanoyl-L-lysine. Octanoyl-[acp] + Lipoyl-carrier protein E2 <=> [Lipoyl-carrier protein E2]-N6-octanoyl-L-lysine + Acyl-carrier protein (R12427, EC 2.3.1.181). Catalysed by lipoyl(octanoyl) transferase: lipB (KIK02_18410).
(2) [Lipoyl-carrier protein E2]-N6-octanoyl-L-lysine => Enzyme N6-(dihydrolipoyl)lysine. [Lipoyl-carrier protein E2]-N6-octanoyl-L-lysine + [Fe-S] cluster scaffold protein carrying a [4Fe-4S]2+ cluster + 2 S-Adenosyl-L-methionine + 2 Reduced [2Fe-2S] ferredoxin + 8 H+ <=> Enzyme N6-(dihydrolipoyl)lysine + [Fe-S] cluster scaffold protein + 2 Hydrogen sulfide + 4 Fe2+ + 2 L-Methionine + 2 5'-Deoxyadenosine + 2 Oxidized [2Fe-2S] ferredoxin (R12423, EC 2.8.1.8). Catalysed by lipoyl synthase: lipA (KIK02_03620), lipA (KIK02_11000).
(3) From the substrate of step 1: Octanoyl-[acp] => [Glycine cleavage system H]-N6-octanoyl-L-lysine. Octanoyl-[acp] + Glycine cleavage system H <=> [Glycine cleavage system H]-N6-octanoyl-L-lysine + Acyl-carrier protein (R12428, EC 2.3.1.181). Catalysed by lipoyl(octanoyl) transferase: lipB.
(4) [Glycine cleavage system H]-N6-octanoyl-L-lysine => Dihydrolipoylprotein. [Glycine cleavage system H]-N6-octanoyl-L-lysine + [Fe-S] cluster scaffold protein carrying a [4Fe-4S]2+ cluster + 2 S-Adenosyl-L-methionine + 2 Reduced [2Fe-2S] ferredoxin + 8 H+ <=> Dihydrolipoylprotein + [Fe-S] cluster scaffold protein + 2 Hydrogen sulfide + 4 Fe2+ + 2 L-Methionine + 2 5'-Deoxyadenosine + 2 Oxidized [2Fe-2S] ferredoxin (R12424, EC 2.8.1.8). Catalysed by lipoyl synthase: lipA.

Cobalamin biosynthesis, anaerobic, uroporphyrinogen III => sirohydrochlorin => cobyrinate a,c-diamide (module M00924, partly present)
(1) Uroporphyrinogen III => Precorrin 2. 2 S-Adenosyl-L-methionine + Uroporphyrinogen III <=> 2 S-Adenosyl-L-homocysteine + Precorrin 2 (R03194, EC 2.1.1.107). Catalysed by uroporphyrin-III C-methyltransferase: cobA (KIK02_02130); uroporphyrinogen III methyltransferase / synthase: cobA.
(2) Precorrin 2 => Sirohydrochlorin. Reaction R03947. No gene is listed for this step.
(3) Sirohydrochlorin => Cobalt-sirohydrochlorin. Sirohydrochlorin + Cobalt ion <=> Cobalt-sirohydrochlorin + 2 H+ (R05807, EC 4.99.1.3). Catalysed by sirohydrochlorin cobaltochelatase: KIK02_19475.
(4) Cobalt-sirohydrochlorin => Cobalt-factor III. Cobalt-sirohydrochlorin + S-Adenosyl-L-methionine <=> Cobalt-factor III + S-Adenosyl-L-homocysteine (R05808, EC 2.1.1.151). Catalysed by precorrin-2/cobalt-factor-2 C20-methyltransferase: KIK02_11210.
(5) Cobalt-factor III => Cobalt-precorrin 4. S-Adenosyl-L-methionine + Cobalt-factor III + Reduced acceptor <=> S-Adenosyl-L-homocysteine + Cobalt-precorrin 4 + Acceptor (R11580, EC 2.1.1.272). Catalysed by cobalt-precorrin 5A hydrolase / cobalt-factor III methyltransferase / precorrin-3B C17-methyltransferase: cobJ (KIK02_20875).
(6) Cobalt-precorrin 4 => Cobalt-precorrin 5A. Cobalt-precorrin 4 + S-Adenosyl-L-methionine <=> Cobalt-precorrin 5A + S-Adenosyl-L-homocysteine (R05810, EC 2.1.1.271). Catalysed by precorrin-4/cobalt-precorrin-4 C11-methyltransferase: cobM (KIK02_14995).
(7) Cobalt-precorrin 5A => Cobalt-precorrin 5B. Cobalt-precorrin 5A + H2O <=> Cobalt-precorrin 5B + Acetaldehyde (R07772, EC 3.7.1.12). Catalysed by cobalt-precorrin 5A hydrolase / cobalt-factor III methyltransferase / precorrin-3B C17-methyltransferase: cobJ.
(8) Cobalt-precorrin 5B => Cobalt-precorrin 6. Cobalt-precorrin 5B + S-Adenosyl-L-methionine <=> Cobalt-precorrin 6 + S-Adenosyl-L-homocysteine (R07773, EC 2.1.1.195). Catalysed by cobalt-precorrin-5B (C1)-methyltransferase: KIK02_17755.
(9) Cobalt-precorrin 6 => Cobalt-dihydro-precorrin 6. Cobalt-precorrin 6 + NADH + H+ <=> Cobalt-dihydro-precorrin 6 + NAD+ (R05812, EC 1.3.1.106). Catalysed by precorrin-6A/cobalt-precorrin-6A reductase: cobK (KIK02_14805).
(10) Cobalt-dihydro-precorrin 6 => Cobalt-precorrin 7. Cobalt-dihydro-precorrin 6 + S-Adenosyl-L-methionine <=> Cobalt-precorrin 7 + S-Adenosyl-L-homocysteine + CO2 (R07774, EC 2.1.1.196). Catalysed by precorrin-6B C5,15-methyltransferase / cobalt-precorrin-6B C5,C15-methyltransferase: cbiE (KIK02_14580); cobalt-precorrin-6B (C15)-methyltransferase: cbiT (KIK02_13735).
(11) Cobalt-precorrin 7 => Cobalt-precorrin 8. Cobalt-precorrin 7 + S-Adenosyl-L-methionine <=> Cobalt-precorrin 8 + S-Adenosyl-L-homocysteine (R07775, EC 2.1.1.289). Catalysed by precorrin-6B C5,15-methyltransferase / cobalt-precorrin-6B C5,C15-methyltransferase: cbiE.
(12) Cobalt-precorrin 8 <=> Cobyrinate (R05814, EC 5.4.99.60). Catalysed by precorrin-8X/cobalt-precorrin-8 methylmutase: KIK02_14585, KIK02_24040.
(13) Cobyrinate => Cob(II)yrinate a,c diamide. Cobyrinate + 2 L-Glutamine + 2 ATP + 2 H2O <=> Cob(II)yrinate a,c diamide + 2 L-Glutamate + 2 ADP + 2 Orthophosphate (R05815, EC 6.3.5.11). Catalysed by cobyrinic acid a,c-diamide synthase: KIK02_17765.

Phylloquinone biosynthesis, chorismate (+ phytyl-PP) => phylloquinol (module M00932, partly present)
(1) Chorismate <=> Isochorismate (R01717, EC 5.4.4.2). Catalysed by menaquinone-specific isochorismate synthase: KIK02_09370.
(2) Isochorismate => 2-Succinyl-5-enolpyruvyl-6-hydroxy-3-cyclohexene-1-carboxylate. Isochorismate + 2-Oxoglutarate <=> 2-Succinyl-5-enolpyruvyl-6-hydroxy-3-cyclohexene-1-carboxylate + CO2 (R08165, EC 2.2.1.9). Catalysed by 2-succinyl-5-enolpyruvyl-6-hydroxy-3-cyclohexene-1-carboxylate synthase: menD (KIK02_09365).
(3) 2-Succinyl-5-enolpyruvyl-6-hydroxy-3-cyclohexene-1-carboxylate => (1R,6R)-6-Hydroxy-2-succinylcyclohexa-2,4-diene-1-carboxylate. Reaction R08166. No gene is listed for this step.
(4) (1R,6R)-6-Hydroxy-2-succinylcyclohexa-2,4-diene-1-carboxylate => 2-Succinylbenzoate. 2-Succinylbenzoate + H2O <=> (1R,6R)-6-Hydroxy-2-succinylcyclohexa-2,4-diene-1-carboxylate (R04031, EC 4.2.1.113). Catalysed by o-succinylbenzoate synthase: KIK02_09380.
(5) 2-Succinylbenzoate => 2-Succinylbenzoyl-CoA. ATP + 2-Succinylbenzoate + CoA <=> AMP + Diphosphate + 2-Succinylbenzoyl-CoA (R04030, EC 6.2.1.26). Catalysed by o-succinylbenzoate---CoA ligase: KIK02_09385.
(6) 2-Succinylbenzoyl-CoA => 1,4-Dihydroxy-2-naphthoyl-CoA. 2-Succinylbenzoyl-CoA <=> 1,4-Dihydroxy-2-naphthoyl-CoA + H2O (R07263, EC 4.1.3.36). Catalysed by naphthoate synthase: menB (KIK02_09360).
(7) 1,4-Dihydroxy-2-naphthoyl-CoA => 1,4-Dihydroxy-2-naphthoate. 1,4-Dihydroxy-2-naphthoyl-CoA + H2O <=> 1,4-Dihydroxy-2-naphthoate + CoA (R07262, EC 3.1.2.28). Catalysed by 1,4-dihydroxy-2-naphthoyl-CoA hydrolase: KIK02_09390.
(8) 1,4-Dihydroxy-2-naphthoate => 2-Carboxy-1,4-naphthoquinone. Reaction R12254. No gene is listed for this step.
(9) 2-Carboxy-1,4-naphthoquinone + Phytyl diphosphate => 2-Phytyl-1,4-naphthoquinone. Phytyl diphosphate + 2-Carboxy-1,4-naphthoquinone <=> 2-Phytyl-1,4-naphthoquinone + Diphosphate + CO2 (R12255, EC 2.5.1.130). Catalysed by 2-carboxy-1,4-naphthoquinone phytyltransferase: menA (KIK02_09375).
(10) 2-Phytyl-1,4-naphthoquinone => Demethylphylloquinol. 2-Phytyl-1,4-naphthoquinone + NADPH + H+ <=> Demethylphylloquinol + NADP+ (R11061, EC 1.6.5.12). Catalysed by demethylphylloquinone reductase: KIK02_04980.
(11) Demethylphylloquinol => Phylloquinol. Demethylphylloquinol + S-Adenosyl-L-methionine <=> Phylloquinol + S-Adenosyl-L-homocysteine (R04994, EC 2.1.1.329). Catalysed by demethylphylloquinol methyltransferase: ubiE (KIK02_00470).

Cobalamin biosynthesis, aerobic, uroporphyrinogen III => precorrin 2 => cobyrinate a,c-diamide (module M00925, partly present)
(1) Uroporphyrinogen III => Precorrin 2. Reaction R03194 (cobA), as in step 1 of module M00924.
(2) Precorrin 2 => Precorrin 3A. S-Adenosyl-L-methionine + Precorrin 2 <=> S-Adenosyl-L-homocysteine + Precorrin 3A + H+ (R03948, EC 2.1.1.130). Catalysed by precorrin-2/cobalt-factor-2 C20-methyltransferase: KIK02_11210.
(3) Precorrin 3A => Precorrin 3B. Reaction R05217. No gene is listed for this step.
(4) Precorrin 3B => Precorrin 4. S-Adenosyl-L-methionine + Precorrin 3B <=> S-Adenosyl-L-homocysteine + Precorrin 4 (R05180, EC 2.1.1.131). Catalysed by cobalt-precorrin 5A hydrolase / cobalt-factor III methyltransferase / precorrin-3B C17-methyltransferase: cobJ.
(5) Precorrin 4 => Precorrin 5. S-Adenosyl-L-methionine + Precorrin 4 <=> S-Adenosyl-L-homocysteine + Precorrin 5 (R05181, EC 2.1.1.133). Catalysed by precorrin-4/cobalt-precorrin-4 C11-methyltransferase: cobM.
(6) Precorrin 5 => Precorrin 6X. Reaction R05219. No gene is listed for this step.
(7) Precorrin 6X => Precorrin 6Y. Precorrin 6Y + NADP+ <=> Precorrin 6X + NADPH + H+ (R05150, EC 1.3.1.54). Catalysed by precorrin-6A/cobalt-precorrin-6A reductase: cobK.
(8) Precorrin 6Y => Precorrin 8X. 2 S-Adenosyl-L-methionine + Precorrin 6Y <=> 2 S-Adenosyl-L-homocysteine + Precorrin 8X + CO2 (R05149, EC 2.1.1.132). Catalysed by precorrin-6B C5,15-methyltransferase / cobalt-precorrin-6B C5,C15-methyltransferase: cbiE.
(9) Precorrin 8X <=> Hydrogenobyrinate (R05177, EC 5.4.99.61). Catalysed by precorrin-8X/cobalt-precorrin-8 methylmutase: KIK02_14585, KIK02_24040.
(10) Hydrogenobyrinate => Hydrogenobyrinate a,c diamide. Hydrogenobyrinate + 2 L-Glutamine + 2 ATP + 2 H2O <=> Hydrogenobyrinate a,c diamide + 2 Orthophosphate + 2 L-Glutamate + 2 ADP (R05224, EC 6.3.5.9). Catalysed by cobyrinic acid a,c-diamide synthase: KIK02_17765.
(11) Hydrogenobyrinate a,c diamide => Cob(II)yrinate a,c diamide. Hydrogenobyrinate a,c diamide + Cobalt ion + ATP + H2O <=> Cob(II)yrinate a,c diamide + Orthophosphate + ADP + H+ (R05227, EC 6.6.1.2). Catalysed by cobaltochelatase CobN: cobN (KIK02_20370).

Riboflavin biosynthesis, plants and bacteria, GTP => riboflavin/FMN/FAD (module M00125, partly present)
(1) GTP => 2,5-Diamino-6-(5-phospho-D-ribosylamino)pyrimidin-4(3H)-one. GTP + 4 H2O <=> Formate + 2,5-Diamino-6-(5-phospho-D-ribosylamino)pyrimidin-4(3H)-one + 2 Orthophosphate (R00425, EC 3.5.4.25). Catalysed by 3,4-dihydroxy 2-butanone 4-phosphate synthase / GTP cyclohydrolase II: ribA (KIK02_01960).
(2) 2,5-Diamino-6-(5-phospho-D-ribosylamino)pyrimidin-4(3H)-one => 5-Amino-6-(5'-phosphoribosylamino)uracil. 2,5-Diamino-6-(5-phospho-D-ribosylamino)pyrimidin-4(3H)-one + H2O <=> 5-Amino-6-(5'-phosphoribosylamino)uracil + Ammonia (R03459, EC 3.5.4.26). Catalysed by diaminohydroxyphosphoribosylaminopyrimidine deaminase / 5-amino-6-(5-phosphoribosylamino)uracil reductase: ribD (KIK02_07145).
(3) 5-Amino-6-(5'-phosphoribosylamino)uracil => 5-Amino-6-(5'-phospho-D-ribitylamino)uracil. 5-Amino-6-(5'-phospho-D-ribitylamino)uracil + NADP+ <=> 5-Amino-6-(5'-phosphoribosylamino)uracil + NADPH + H+ (R03458, EC 1.1.1.193). Catalysed by diaminohydroxyphosphoribosylaminopyrimidine deaminase / 5-amino-6-(5-phosphoribosylamino)uracil reductase: ribD.
(4) 5-Amino-6-(5'-phospho-D-ribitylamino)uracil => 5-Amino-6-(1-D-ribitylamino)uracil. Reaction R07280. No gene is listed for this step.
(5) New starting compound: D-Ribulose 5-phosphate => L-3,4-Dihydroxybutan-2-one 4-phosphate. D-Ribulose 5-phosphate <=> L-3,4-Dihydroxybutan-2-one 4-phosphate + Formate (R07281, EC 4.1.99.12). Catalysed by 3,4-dihydroxy 2-butanone 4-phosphate synthase / GTP cyclohydrolase II: ribA.
(6) 5-Amino-6-(1-D-ribitylamino)uracil + L-3,4-Dihydroxybutan-2-one 4-phosphate => 6,7-Dimethyl-8-(D-ribityl)lumazine. 5-Amino-6-(1-D-ribitylamino)uracil + L-3,4-Dihydroxybutan-2-one 4-phosphate <=> 6,7-Dimethyl-8-(D-ribityl)lumazine + 2 H2O + Orthophosphate (R04457, EC 2.5.1.78). Catalysed by 6,7-dimethyl-8-ribityllumazine synthase: KIK02_20275.
(7) 6,7-Dimethyl-8-(D-ribityl)lumazine => Riboflavin. 2 6,7-Dimethyl-8-(D-ribityl)lumazine <=> Riboflavin + 5-Amino-6-(1-D-ribitylamino)uracil (R00066, EC 2.5.1.9). Catalysed by riboflavin synthase: KIK02_18150.
(8) Riboflavin => FMN. ATP + Riboflavin <=> ADP + FMN (R00549, EC 2.7.1.26). Catalysed by riboflavin kinase / FMN adenylyltransferase: KIK02_14960.
(9) FMN => FAD. ATP + FMN <=> Diphosphate + FAD (R00161, EC 2.7.7.2). Catalysed by riboflavin kinase / FMN adenylyltransferase: KIK02_14960.

Cobalamin biosynthesis, cobyrinate a,c-diamide => cobalamin (module M00122, partly present)
(1) Cob(II)yrinate a,c diamide => Adenosyl cobyrinate a,c diamide. 2 ATP + 2 Cob(II)yrinate a,c diamide + [Reduced NADPH---hemoprotein reductase] <=> 2 Triphosphate + 2 Adenosyl cobyrinate a,c diamide + [Oxidized NADPH---hemoprotein reductase] (R12184, EC 2.5.1.17). Catalysed by cob(I)alamin adenosyltransferase: KIK02_20755; cob(I)alamin adenosyltransferase: KIK02_18255, cobO (KIK02_20720).
